One subsystem of Serratia_liquefaciens_S45_bc45_testmultiplegenomes (TheMEMOLab/SalmonMicrobialGenomeAtlas_SMGA), a genome-scale metabolic model of Serratia liquefaciens: 4 reactions and 13 genes.
The model file names no subsystems; reactions are grouped by the subsystem or pathway that their identifiers have in BiGG, VMH, KEGG or MetaCyc, so a group may be only a fragment of its pathway.

1. ATP glycerol 3 phosphotransferase, EC 2.7.1.30
   ATP + Glycerol -> H+ + ADP + Glycerol 3-phosphate  (cytosol)
   Genes: Serratia_liquefaciens_S45_bc45__testmultiplegenomes.RAST.CDS.2056

2. glycerol NAD plus 2 oxidoreductase, EC 1.1.1.6
   NAD+ + Glycerol <-> H+ + NADH + Dihydroxyacetone  (cytosol)
   Genes: Serratia_liquefaciens_S45_bc45__testmultiplegenomes.RAST.CDS.2653

3. Glycerol NAD plus oxidoreductase, EC 1.1.1.-, 1.1.1.1, 1.1.1.21
   NAD+ + Glycerol <-> H+ + NADH + D-Glyceraldehyde  (cytosol)
   Genes: Serratia_liquefaciens_S45_bc45__testmultiplegenomes.RAST.CDS.4312 or Serratia_liquefaciens_S45_bc45__testmultiplegenomes.RAST.CDS.3157 or Serratia_liquefaciens_S45_bc45__testmultiplegenomes.RAST.CDS.1322 or Serratia_liquefaciens_S45_bc45__testmultiplegenomes.RAST.CDS.4668 or Serratia_liquefaciens_S45_bc45__testmultiplegenomes.RAST.CDS.2699 or Serratia_liquefaciens_S45_bc45__testmultiplegenomes.RAST.CDS.2416

4. D Glyceraldehyde NAD plus oxidoreductase, EC 1.2.1.3
   H2O + NAD+ + D-Glyceraldehyde -> 2 H+ + NADH + glyc_R  (cytosol)
   Genes: Serratia_liquefaciens_S45_bc45__testmultiplegenomes.RAST.CDS.2833 or Serratia_liquefaciens_S45_bc45__testmultiplegenomes.RAST.CDS.4549 or Serratia_liquefaciens_S45_bc45__testmultiplegenomes.RAST.CDS.4667 or Serratia_liquefaciens_S45_bc45__testmultiplegenomes.RAST.CDS.4641 or Serratia_liquefaciens_S45_bc45__testmultiplegenomes.RAST.CDS.4631

Subsystem: Glycerolipid metabolism